One subsystem of SRR9275343.asm1 (Gibbons-Lab/2021_microbiome_course_data), a genome-scale metabolic model of an organism or community that the file does not name: 68 reactions and 2 genes.
The model file names no subsystems; reactions are grouped by the subsystem or pathway that their identifiers have in BiGG, VMH, KEGG or MetaCyc, so a group may be only a fragment of its pathway.

1. 3R  3 Hydroxyacyl CoANADP oxidoreductase, EC 1.1.1.36
   3-Oxodecanoyl-CoA + H+ + NADPH ⇌ (R)-Hydroxydecanoyl-CoA + NADP+  (cytosol)
   Genes: k79_36_75

2. R hydroxy acyl CoA thioesterase  C100
   (R)-Hydroxydecanoyl-CoA + H2O → 3 hydroxydecanoic acid + CoA + H+  (cytosol)
   Genes: k79_23_62

3. R 3 Hydroxyacid Acyl CoA Synthetase  C100
   3 hydroxydecanoic acid + ATP + CoA → (R)-Hydroxydecanoyl-CoA + AMP + Diphosphate  (cytosol)

4. R  Hydroxyacyl CoANADP oxidoreductase
   3-Oxododecanoyl-CoA + H+ + NADPH ⇌ (R)-3-Hydroxydodecanoyl-CoA + NADP+  (cytosol)
   Genes: k79_36_75

5. R hydroxy acyl CoA thioesterase  C120
   (R)-3-Hydroxydodecanoyl-CoA + H2O → 3 Hydroxydodecanoic acid + CoA + H+  (cytosol)
   Genes: k79_23_62

6. R 3 Hydroxyacid Acyl CoA Synthetase  C120
   3 Hydroxydodecanoic acid + ATP + CoA → (R)-3-Hydroxydodecanoyl-CoA + AMP + Diphosphate  (cytosol)

7. R  Hydroxyacyl CoANADP oxidoreductase
   3 oxo 5Z dodedecenyl CoA + H+ + NADPH ⇌ (R)-Hydroxydodecanoyl-5-en-CoA + NADP+  (cytosol)
   Genes: k79_36_75

8. R hydroxy acyl CoA thioesterase  C121
   (R)-Hydroxydodecanoyl-5-en-CoA + H2O → 3 Hydroxydodecanoic 5 en acid + CoA + H+  (cytosol)
   Genes: k79_23_62

9. R 3 Hydroxyacid Acyl CoA Synthetase  C121
   3 Hydroxydodecanoic 5 en acid + ATP + CoA → (R)-Hydroxydodecanoyl-5-en-CoA + AMP + Diphosphate  (cytosol)

10. R  Hydroxyacyl CoANADP oxidoreductase
   3 oxo 6Z dodedecenyl CoA + H+ + NADPH ⇌ 3 hydroxy 6Z dodedecenyl CoA + NADP+  (cytosol)
   Genes: k79_36_75

11. R hydroxy acyl CoA thioesterase  C121d6
   3 hydroxy 6Z dodedecenyl CoA + H2O → 3 Hydroxydodecanoic 6 en acid + CoA + H+  (cytosol)
   Genes: k79_23_62

12. R 3 Hydroxyacid Acyl CoA Synthetase  C121d6
   3 Hydroxydodecanoic 6 en acid + ATP + CoA → 3 hydroxy 6Z dodedecenyl CoA + AMP + Diphosphate  (cytosol)

13. 3R  3 Hydroxyacyl CoANADP oxidoreductase, EC 1.1.1.36
   3-Oxotetradecanoyl-CoA + H+ + NADPH ⇌ (R)-3-hydroxytetradecanoyl-coa + NADP+  (cytosol)
   Genes: k79_36_75

14. R hydroxy acyl CoA thioesterase  C140
   (R)-3-hydroxytetradecanoyl-coa + H2O → 3 Hydroxytetradecanoic acid + CoA + H+  (cytosol)
   Genes: k79_23_62

15. R 3 Hydroxyacid Acyl CoA Synthetase  C140
   3 Hydroxytetradecanoic acid + ATP + CoA → (R)-3-hydroxytetradecanoyl-coa + AMP + Diphosphate  (cytosol)

16. R  Hydroxyacyl CoANADP oxidoreductase
   3 oxo 5Z tetradecenyl CoA + H+ + NADPH ⇌ 3 hydroxy 5Z tetradecenyl CoA + NADP+  (cytosol)
   Genes: k79_36_75

17. R hydroxy acyl CoA thioesterase  C141
   3 hydroxy 5Z tetradecenyl CoA + H2O → 3 hydroxy 5Z tetradecenic acid + CoA + H+  (cytosol)
   Genes: k79_23_62

18. R 3 Hydroxyacid Acyl CoA Synthetase  C141
   3 hydroxy 5Z tetradecenic acid + ATP + CoA → 3 hydroxy 5Z tetradecenyl CoA + AMP + Diphosphate  (cytosol)

19. R  Hydroxyacyl CoANADP oxidoreductase
   3 oxo 7Z tetradecenyl CoA + H+ + NADPH ⇌ (R)-3-hydroxy-cis-myristol-7-eoyl-CoA + NADP+  (cytosol)
   Genes: k79_36_75

20. R hydroxy acyl CoA thioesterase  C141
   (R)-3-hydroxy-cis-myristol-7-eoyl-CoA + H2O → 3 hydroxy cis myristol 7 en + CoA + H+  (cytosol)
   Genes: k79_23_62

21. R 3 Hydroxyacid Acyl CoA Synthetase  C141
   3 hydroxy cis myristol 7 en + ATP + CoA → (R)-3-hydroxy-cis-myristol-7-eoyl-CoA + AMP + Diphosphate  (cytosol)

22. R  Hydroxyacyl CoANADP oxidoreductase
   3 oxo 5Z 8Z tetradec dienyl CoA + H+ + NADPH ⇌ 3 hydroxy 5Z 8Z tetradecedienyl CoA + NADP+  (cytosol)
   Genes: k79_36_75

23. R hydroxy acyl CoA thioesterase  C142
   3 hydroxy 5Z 8Z tetradecedienyl CoA + H2O → 3 hydroxy 5Z 8Z tetradecedienic acid + CoA + H+  (cytosol)
   Genes: k79_23_62

24. R 3 Hydroxyacid Acyl CoA Synthetase  C142
   3 hydroxy 5Z 8Z tetradecedienic acid + ATP + CoA → 3 hydroxy 5Z 8Z tetradecedienyl CoA + AMP + Diphosphate  (cytosol)

25. 3R  3 Hydroxyacyl CoANADP oxidoreductase, EC 1.1.1.36
   3-Oxohexanoyl-CoA + H+ + NADPH ⇌ (R)-Hydroxyhexanoyl-CoA + NADP+  (cytosol)
   Genes: k79_36_75

26. R hydroxy acyl CoA thioesterase  C60
   (R)-Hydroxyhexanoyl-CoA + H2O → 3 hydroxyhexanoic acid + CoA + H+  (cytosol)
   Genes: k79_23_62

27. R 3 Hydroxyacid Acyl CoA Synthetase  C60
   3 hydroxyhexanoic acid + ATP + CoA → (R)-Hydroxyhexanoyl-CoA + AMP + Diphosphate  (cytosol)

28. 3R  3 Hydroxyacyl CoANADP oxidoreductase
   3 oxoheptanoyl CoA + H+ + NADPH ⇌ 3 Hydroxyheptanoyl CoA + NADP+  (cytosol)
   Genes: k79_36_75

29. R hydroxy acyl CoA thioesterase  C70
   3 Hydroxyheptanoyl CoA + H2O → 3 hydroxyheptanoic acid + CoA + H+  (cytosol)
   Genes: k79_23_62

30. R 3 Hydroxyacid Acyl CoA Synthetase  C70
   3 hydroxyheptanoic acid + ATP + CoA → 3 Hydroxyheptanoyl CoA + AMP + Diphosphate  (cytosol)

31. 3R  3 Hydroxyacyl CoANADP oxidoreductase, EC 1.1.1.36
   3-Oxooctanoyl-CoA + H+ + NADPH ⇌ (R)-Hydroxyoctanoyl-CoA + NADP+  (cytosol)
   Genes: k79_36_75

32. R hydroxy acyl CoA thioesterase  C80
   (R)-Hydroxyoctanoyl-CoA + H2O → 3 hydroxyoctanoic acid + CoA + H+  (cytosol)
   Genes: k79_23_62

33. 3R  3 Hydroxyacyl CoANADP oxidoreductase
   3 Oxononanoyl CoA + H+ + NADPH ⇌ 3 Hydroxynonanoyl CoA + NADP+  (cytosol)
   Genes: k79_36_75

34. R hydroxy acyl CoA thioesterase  C90
   3 Hydroxynonanoyl CoA + H2O → 3 hydroxynonanoic acid + CoA + H+  (cytosol)
   Genes: k79_23_62

35. R 3 Hydroxyacid Acyl CoA Synthetase  C90
   3 hydroxynonanoic acid + ATP + CoA → 3 Hydroxynonanoyl CoA + AMP + Diphosphate  (cytosol)

36. R  Hydroxyacyl CoANADP oxidoreductase
   3 Oxophenyldecanoyl CoA + H+ + NADPH ⇌ 3 Hydroxyphenyldecanoyl CoA + NADP+  (cytosol)
   Genes: k79_36_75

37. R hydroxy phenyl acyl CoA thioesterase  Phenyl C100
   3 Hydroxyphenyldecanoyl CoA + H2O → 3 Hydroxy 10 phenyldecanoic acid + CoA + H+  (cytosol)
   Genes: k79_23_62

38. R 3 Hydroxyacid Acyl CoA Synthetase  Phenyl C100
   3 Hydroxy 10 phenyldecanoic acid + ATP + CoA → 3 Hydroxyphenyldecanoyl CoA + AMP + Diphosphate  (cytosol)

39. R  Hydroxyacyl CoANADP oxidoreductase
   3 Oxophenylbutanoyl CoA + H+ + NADPH ⇌ 3 Hydroxyphenylbutanoyl CoA + NADP+  (cytosol)
   Genes: k79_36_75

40. R hydroxy phenyl acyl CoA thioesterase  Phenyl C40
   3 Hydroxyphenylbutanoyl CoA + H2O → 3 Hydroxyphenylbutanoic acid + CoA + H+  (cytosol)
   Genes: k79_23_62

41. R 3 Hydroxyacid Acyl CoA Synthetase  Phenyl C40
   3 Hydroxyphenylbutanoic acid + ATP + CoA → 3 Hydroxyphenylbutanoyl CoA + AMP + Diphosphate  (cytosol)

42. R  Hydroxyacyl CoANADP oxidoreductase
   3 Oxophenylpentanoyl CoA + H+ + NADPH ⇌ 3 Hydroxyphenylpentanoyl CoA + NADP+  (cytosol)
   Genes: k79_36_75

43. R hydroxy phenyl acyl CoA thioesterase  Phenyl C50
   3 Hydroxyphenylpentanoyl CoA + H2O → 3 Hydroxy 5 phenylpentanoic acic + CoA + H+  (cytosol)
   Genes: k79_23_62

44. R 3 Hydroxyacid Acyl CoA Synthetase  Phenyl C50
   3 Hydroxy 5 phenylpentanoic acic + ATP + CoA → 3 Hydroxyphenylpentanoyl CoA + AMP + Diphosphate  (cytosol)

45. R  Hydroxyacyl CoANADP oxidoreductase
   3 Oxophenylhexanoyl CoA + H+ + NADPH ⇌ 3 Hydroxyphenylhexanoyl CoA + NADP+  (cytosol)
   Genes: k79_36_75

46. R hydroxy phenyl acyl CoA thioesterase  Phenyl C60
   3 Hydroxyphenylhexanoyl CoA + H2O → 3 Hydroxy 6 phenylhexanoic acid + CoA + H+  (cytosol)
   Genes: k79_23_62

47. R 3 Hydroxyacid Acyl CoA Synthetase  Phenyl C60
   3 Hydroxy 6 phenylhexanoic acid + ATP + CoA → 3 Hydroxyphenylhexanoyl CoA + AMP + Diphosphate  (cytosol)

48. R  Hydroxyacyl CoANADP oxidoreductase
   3 Oxophenylheptanoyl CoA + H+ + NADPH ⇌ 3 Hydroxyphenylheptanoyl CoA + NADP+  (cytosol)
   Genes: k79_36_75

49. R hydroxy phenyl acyl CoA thioesterase  Phenyl C70
   3 Hydroxyphenylheptanoyl CoA + H2O → 3 Hydroxy 7 phenylheptanoic acid + CoA + H+  (cytosol)
   Genes: k79_23_62

50. R 3 Hydroxyacid Acyl CoA Synthetase  Phenyl C70
   3 Hydroxy 7 phenylheptanoic acid + ATP + CoA → 3 Hydroxyphenylheptanoyl CoA + AMP + Diphosphate  (cytosol)

51. R  Hydroxyacyl CoANADP oxidoreductase
   3 Oxophenyloctanoyl CoA + H+ + NADPH ⇌ 3 Hydroxyphenyloctanoyl CoA + NADP+  (cytosol)
   Genes: k79_36_75

52. R hydroxy phenyl acyl CoA thioesterase  Phenyl C80
   3 Hydroxyphenyloctanoyl CoA + H2O → 3 Hydroxy 8 phenyloctanoic acid + CoA + H+  (cytosol)
   Genes: k79_23_62

53. R 3 Hydroxyacid Acyl CoA Synthetase  Phenyl C80
   3 Hydroxy 8 phenyloctanoic acid + ATP + CoA → 3 Hydroxyphenyloctanoyl CoA + AMP + Diphosphate  (cytosol)

54. R  Hydroxyacyl CoANADP oxidoreductase
   3 Oxophenylnonanoyl CoA + H+ + NADPH ⇌ 3 Hydroxyphenylnonanoyl CoA + NADP+  (cytosol)
   Genes: k79_36_75

55. R hydroxy phenyl acyl CoA thioesterase  Phenyl C90
   3 Hydroxyphenylnonanoyl CoA + H2O → 3 Hydroxy 9 phenylnonanoic acid + CoA + H+  (cytosol)
   Genes: k79_23_62

56. R 3 Hydroxyacid Acyl CoA Synthetase  Phenyl C90
   3 Hydroxy 9 phenylnonanoic acid + ATP + CoA → 3 Hydroxyphenylnonanoyl CoA + AMP + Diphosphate  (cytosol)

57. R  Hydroxyacyl CoANADP oxidoreductase
   3 Oxo 6 acetylthiohexanoyl CoA + H+ + NADPH ⇌ 3 Hydroxy 6 acetylthiohexanoyl CoA + NADP+  (cytosol)
   Genes: k79_36_75

58. R hydroxy acetylthio acyl CoA thioesterase  Acetylthio C60
   3 Hydroxy 6 acetylthiohexanoyl CoA + H2O → 3 Hydroxy 6acetylthiohexanoic acid + CoA + H+  (cytosol)
   Genes: k79_23_62

59. R 3 Hydroxyacid Acyl CoA Synthetase  Acetylthio C60
   3 Hydroxy 6acetylthiohexanoic acid + ATP + CoA → 3 Hydroxy 6 acetylthiohexanoyl CoA + AMP + Diphosphate  (cytosol)

60. R 3 Hydroxyacid Acyl CoA Synthetase  C101
   3 Hydroxy 4Z decenic acid + ATP + CoA → 3 Hydroxy 4Z decenoyl CoA + AMP + Diphosphate  (cytosol)

61. 3 hydroxyacyl Coa dehydratase   R  3 hydroxy  4Z  decenyl CoA
   3 Hydroxy 4Z decenoyl CoA ⇌ 2 trans 4 cis decadienoyl CoA + H2O  (cytosol)

62. R hydroxy phenyl acyl CoA thioesterase  C101
   3 Hydroxy 4Z decenoyl CoA + H2O → 3 Hydroxy 4Z decenic acid + CoA + H+  (cytosol)
   Genes: k79_23_62

63. R 3 Hydroxyacid Acyl CoA Synthetase  C160
   3 Hydroxyhexadecanoic acid + ATP + CoA → 3 Hydroxyhexadecanoyl CoA + AMP + Diphosphate  (cytosol)

64. R hydroxy acyl CoA thioesterase  C160
   3 Hydroxyhexadecanoyl CoA + H2O → 3 Hydroxyhexadecanoic acid + CoA + H+  (cytosol)
   Genes: k79_23_62

65. R 3 Hydroxyacid Acyl CoA Synthetase  C50
   3 Hydroxypentanoic acid + ATP + CoA → 3 Hydroxpypentoyl CoA + AMP + Diphosphate  (cytosol)

66. R hydroxy acyl CoA thioesterase  C50
   3 Hydroxpypentoyl CoA + H2O → 3 Hydroxypentanoic acid + CoA + H+  (cytosol)
   Genes: k79_23_62

67. R 3 Hydroxyacid Acyl CoA Synthetase  Acetylthio C40
   3 Hydroxy 4 acetylthiobutanoic acid + ATP + CoA → 3 Hydroxy 4 acetylthiobutanyl CoA + AMP + Diphosphate  (cytosol)

68. R hydroxy acetylthio acyl CoA thioesterase  Acetylthio C40
   3 Hydroxy 4 acetylthiobutanyl CoA + H2O → 3 Hydroxy 4 acetylthiobutanoic acid + CoA + H+  (cytosol)
   Genes: k79_23_62

Genes: k79_23_62, k79_36_75

Subsystem: PHAs Metabolism